A KEGG organism pathway
Organism: Acinetobacter baumannii ZW85-1 (Prokaryotes > Bacteria > other Gammaproteobacteria > Acinetobacter)
The steps and any description are KEGG's general ones. This genome's genes are matched to them by orthology.

## Reaction sequence 1
Step 1: Pantothenate => D-4'-Phosphopantothenate. ATP + Pantothenate <=> ADP + D-4'-Phosphopantothenate (R03018, EC 2.7.1.33). Catalysed by type III pantothenate kinase: P795_13720.
Step 2: D-4'-Phosphopantothenate => (R)-4'-Phosphopantothenoyl-L-cysteine. CTP + D-4'-Phosphopantothenate + L-Cysteine <=> CMP + Diphosphate + (R)-4'-Phosphopantothenoyl-L-cysteine (R04231, EC 6.3.2.5). Catalysed by phosphopantothenoylcysteine decarboxylase / phosphopantothenate---cysteine ligase: P795_2555.
Step 3: (R)-4'-Phosphopantothenoyl-L-cysteine => Pantetheine 4'-phosphate. (R)-4'-Phosphopantothenoyl-L-cysteine <=> Pantetheine 4'-phosphate + CO2 (R03269, EC 4.1.1.36). Catalysed by phosphopantothenoylcysteine decarboxylase / phosphopantothenate---cysteine ligase: P795_2555.
Step 4: Pantetheine 4'-phosphate <=> Dephospho-CoA. ATP + Pantetheine 4'-phosphate <=> Diphosphate + Dephospho-CoA (R03035, EC 2.7.7.3). Catalysed by pantetheine-phosphate adenylyltransferase: P795_13490.
Step 5: Dephospho-CoA => CoA. ATP + Dephospho-CoA <=> ADP + CoA (R00130, EC 2.7.1.24). Catalysed by dephospho-CoA kinase: P795_15645.

## Reaction sequence 2 (genes listed for only part of it)
Step 1: L-Valine <=> 3-Methyl-2-oxobutanoic acid. L-Valine + 2-Oxoglutarate <=> 3-Methyl-2-oxobutanoic acid + L-Glutamate (R01214, EC 2.6.1.42). Catalysed by branched-chain amino acid aminotransferase: P795_2610.
Step 2: 3-Methyl-2-oxobutanoic acid => 2-Dehydropantoate. 5,10-Methylenetetrahydrofolate + 3-Methyl-2-oxobutanoic acid + H2O <=> Tetrahydrofolate + 2-Dehydropantoate (R01226, EC 2.1.2.11). Catalysed by 3-methyl-2-oxobutanoate hydroxymethyltransferase: P795_14495.
Step 3: 2-Dehydropantoate <=> (R)-Pantoate. Reaction R02472. No gene is listed for this step.
Step 4: New starting compound: L-Aspartate => beta-Alanine. L-Aspartate <=> beta-Alanine + CO2 (R00489, EC 4.1.1.11). Catalysed by aspartate 1-decarboxylase: P795_13560.
Step 5: (R)-Pantoate + beta-Alanine => Pantothenate. ATP + (R)-Pantoate + beta-Alanine <=> AMP + Diphosphate + Pantothenate (R02473, EC 6.3.2.1). Catalysed by pantoate--beta-alanine ligase: P795_14490.

## Further reactions
* Pantetheine 4'-phosphate <=> Dephospho-CoA. Dephospho-CoA + H2O <=> Pantetheine 4'-phosphate + AMP (R03036, EC 3.6.1.9). Catalysed by nucleoside triphosphate diphosphatase: P795_14515.
* CoA + Apo-[acyl-carrier protein] => Acyl-carrier protein + Adenosine 3',5'-bisphosphate. CoA + Apo-[acyl-carrier protein] <=> Adenosine 3',5'-bisphosphate + Acyl-carrier protein (R01625, EC 2.7.8.7, 2.7.8.-). Catalysed by enterobactin synthetase component D / holo-[acyl-carrier protein] synthase: P795_5055; 4'-phosphopantetheinyl transferase: P795_14755, P795_16555.
* Pyruvate => (S)-2-Acetolactate. (S)-2-Acetolactate + CO2 <=> 2 Pyruvate (R00226, EC 2.2.1.6). Catalysed by acetolactate synthase I/II/III large subunit: P795_12920, P795_14680; acetolactate synthase I/III small subunit: P795_14675.
* (S)-2-Acetolactate => (R)-2,3-Dihydroxy-3-methylbutanoate. (R)-2,3-Dihydroxy-3-methylbutanoate + NADP+ <=> (S)-2-Acetolactate + NADPH + H+ (R04439, EC 1.1.1.86). Catalysed by ketol-acid reductoisomerase: P795_14670.
* (R)-2,3-Dihydroxy-3-methylbutanoate => 3-Methyl-2-oxobutanoic acid. (R)-2,3-Dihydroxy-3-methylbutanoate <=> 3-Methyl-2-oxobutanoic acid + H2O (R04441, EC 4.2.1.9). Catalysed by dihydroxy-acid dehydratase: P795_0115.
* Pantetheine => Pantetheine 4'-phosphate. ATP + Pantetheine <=> ADP + Pantetheine 4'-phosphate (R02971, EC 2.7.1.33). Catalysed by type III pantothenate kinase: P795_13720.
* N-((R)-Pantothenoyl)-L-cysteine => (R)-4'-Phosphopantothenoyl-L-cysteine. ATP + N-((R)-Pantothenoyl)-L-cysteine <=> ADP + (R)-4'-Phosphopantothenoyl-L-cysteine (R04391, EC 2.7.1.33). Catalysed by type III pantothenate kinase: P795_13720.

Name of this pathway: Pantothenate and CoA biosynthesis - Acinetobacter baumannii ZW85-1
KEGG pathway abaz00770
Class: Metabolism > Metabolism of cofactors and vitamins

## Modules complete in this genome
* Valine/isoleucine biosynthesis, pyruvate => valine / 2-oxobutanoate => isoleucine (M00019)
* Coenzyme A biosynthesis, pantothenate => CoA (M00120)
